One subsystem of Leaf371 (apachecolab/GEM-Generation-Pipeline), a genome-scale metabolic model of an organism or community that the file does not name: 8 reactions and 9 genes.

1. Porphobilinogen synthase, EC 4.2.1.24
   2 5-Amino-4-oxopentanoate => 2 H_2O + H+ + Porphobilinogen  (cytosol)
   Genes: WP_062594897.1

2. Heme O synthase, EC 2.5.1.-
   Farnesyl diphosphate + H_2O + Protoheme => Heme O C49H56FeN4O5 + Diphosphate  (cytosol)
   Genes: WP_062594629.1

3. Hydroxymethylbilane synthase, EC 2.5.1.61, 4.3.1.8
   H_2O + 4 Porphobilinogen => Hydroxymethylbilane + 4 Ammonium  (cytosol)

4. Uroporphyrinogen-III synthase, EC 4.2.1.75
   Hydroxymethylbilane => H_2O + Uroporphyrinogen III  (cytosol)
   Genes: WP_062592708.1

5. Uroporphyrinogen decarboxylase (uroporphyrinogen III), EC 4.1.1.37
   4 H+ + Uroporphyrinogen III => 4 CO_2 + Coproporphyrinogen III  (cytosol)
   Genes: WP_062593560.1

6. Coproporphyrinogen oxidase (O2 required), EC 1.3.3.3
   Coproporphyrinogen III + 2 H+ + O_2 => 2 CO_2 + 2 H_2O + Protoporphyrinogen IX  (cytosol)
   Genes: WP_062593427.1

7. Protoporphyrinogen oxidase (aerobic), EC 1.3.3.4
   1.5 O_2 + Protoporphyrinogen IX => 3 H_2O + Protoporphyrin  (cytosol)
   Genes: WP_062593562.1 or WP_062595638.1 or WP_062596961.1

8. Ferrochelatase, EC 4.99.1.1
   Iron (II) + Protoporphyrin => 2 H+ + Protoheme  (cytosol)
   Genes: WP_062596009.1

Subsystem: Heme synthesis